S-adenosyl-L-methionine cycle II in Bifidobacterium animalis
Subsystem of YL2 (AGStecher/OMM12-Resource), a genome-scale metabolic model of Bifidobacterium animalis. It holds 4 reactions and 2 genes.

- Homocysteine + 5-Methyltetrahydropteroyltri-L-glutamate → L-Methionine + Tetrahydropteroyltri-L-glutamate in the cytosol. 5-Methyltetrahydropteroyltri-L-glutamate:L-homocysteine S-methyltransferase (EC 2.1.1.14), encoded by QQQ90123_1.
- H2O + ATP + L-Methionine → H+ + Phosphate + PPi + S-Adenosyl-L-methionine in the cytosol. ATP:L-methionine S-adenosyltransferase (EC 2.5.1.6, 2.4.2.13), encoded by QQQ90328_1.
- 5-Methyltetrahydropteroyltri-L-glutamate + Selenohomocysteine ⇌ Tetrahydropteroyltri-L-glutamate + Selenomethionine in the cytosol. 5-methyltetrahydropteroyltri-L-glutamate:L-selenohomocysteine Se-methyltransferase (EC 2.1.1.14), encoded by QQQ90123_1.
- H2O + ATP + Selenomethionine → H+ + Phosphate + PPi + Se-Adenosylselenomethionine in the cytosol. ATP:L-selenomethione S-adenosyltransferase (EC 2.5.1.6, 2.4.2.13), encoded by QQQ90328_1.